Thiamine metabolism in Achromobacter xylosoxidans A8
Subsystem of AGORA 1.03 Achromobacter xylosoxidans A8, a genome-scale metabolic model of Achromobacter xylosoxidans A8. It holds 9 reactions and 8 genes.

reaction | equation | compartment | EC | gene rule | PMID
AHMMPS: 4-amino-5-hydroxymethyl-2-methylpyrimidine synthetase | 5-amino-1-(5-phospho-D-ribosyl)imidazole + H2O -> 4-Amino-5-hydroxymethyl-2-methylpyrimidine + glycolaldehyde + 0.5 O2 + phosphate | cytosol | - | g.3268.peg.5556 | -
HMPK1: hydroxymethylpyrimidine kinase (ATP) | 4-Amino-5-hydroxymethyl-2-methylpyrimidine + ATP -> 4-Amino-2-methyl-5-phosphomethylpyrimidine + ADP + H+ | cytosol | 2.7.1.49 | 762376.5.peg.506 or 762376.5.peg.606 | -
PMPK: phosphomethylpyrimidine kinase | 4-Amino-2-methyl-5-phosphomethylpyrimidine + ATP -> 2-Methyl-4-amino-5-hydroxymethylpyrimidine diphosphate + ADP | cytosol | 2.7.4.7 | 762376.5.peg.506 or 762376.5.peg.606 | -
TMPPP: thiamine-phosphate diphosphorylase | 2-Methyl-4-amino-5-hydroxymethylpyrimidine diphosphate + 4-Methyl-5-(2-phosphoethyl)-thiazole + H+ -> Diphosphate + Thiamin monophosphate | cytosol | 2.5.1.3 | 762376.5.peg.605 | -
TMPK: thiamine-phosphate kinase | ATP + Thiamin monophosphate -> ADP + Thiamine diphosphate | cytosol | 2.7.4.16 | g.3268.peg.5941 | -
AMPMS2: 4-amino-2-methyl-5-phosphomethylpyrimidine synthetase | 5-amino-1-(5-phospho-D-ribosyl)imidazole + H2O + NAD+ -> 4-Amino-2-methyl-5-phosphomethylpyrimidine + 2 Formate + 3 H+ + NADH | cytosol | - | 762376.5.peg.6075 | -
HETZK: hydroxyethylthiazole kinase | 4-Methyl-5-(2-hydroxyethyl)-thiazole + ATP -> 4-Methyl-5-(2-phosphoethyl)-thiazole + ADP + H+ | cytosol | 2.7.1.50 | g.3268.peg.3623 | -
THZPSN: thiazole phosphate synthesis | ATP + L-cysteine + 1-deoxy-D-xylulose 5-phosphate + L-tyrosine -> 4-Hydroxy-benzyl alcohol + 4-Methyl-5-(2-phosphoethyl)-thiazole + L-alanine + AMP + CO2 + H2O + H+ + Diphosphate | cytosol | - | 762376.5.peg.507 | -
TMDPK: Thiamin Pyrophosphokinase (Ec 2.7.6.2) | ATP + Thiamin -> AMP + H+ + Thiamine diphosphate | cytosol | 2.7.6.2 | unknown gene | -